# Degradation of aromatic compounds - Limosilactobacillus reuteri TD1
KEGG pathway lrr01220
Organism: Limosilactobacillus reuteri TD1 (Prokaryotes > Bacteria > Bacilli > Limosilactobacillus)
The steps and any description are KEGG's general ones. This genome's genes are matched to them by orthology.
Class: Pathway map

Microorganisms are known to be capable of degrading diverse chemical substances including man-made chemicals in the environment that are mostly aromatic compounds. This diagram illustrates combination patterns of reaction modules for biodegradation of aromatic compounds, consisting of three main types of ring dihydroxylation modules, followed by meta- or ortho-cleavage modules, together with an optional preprocessing module for converting methyl group to carboxyl group on the aromatic ring.

Reactions
* 2-Hydroxymuconate <=> gamma-Oxalocrotonate (R03966, EC 5.3.2.6). Catalysed by 4-oxalocrotonate tautomerase: N134_05900.
* 2-Hydroxy-2,4-pentadienoate => 4-Hydroxy-2-oxopentanoate. 2-Hydroxy-2,4-pentadienoate + H2O <=> 4-Hydroxy-2-oxopentanoate (R02601, EC 4.2.1.80). Catalysed by 2-keto-4-pentenoate hydratase: N134_10070.
* Acetaldehyde => Acetyl-CoA. Acetaldehyde + CoA + NAD+ <=> Acetyl-CoA + NADH + H+ (R00228, EC 1.2.1.10). Catalysed by acetaldehyde dehydrogenase / alcohol dehydrogenase: N134_01700.
* 2-Hydroxy-5-methyl-cis,cis-muconate <=> 2-Oxo-5-methyl-cis-muconate (R05389, EC 5.3.2.6). Catalysed by 4-oxalocrotonate tautomerase: N134_05900.
* 1-Hydroxymethylnaphthalene => 1-Naphthaldehyde. 1-Hydroxymethylnaphthalene + NAD+ <=> 1-Naphthaldehyde + NADH + H+ (R06917, EC 1.1.1.1). Catalysed by acetaldehyde dehydrogenase / alcohol dehydrogenase: N134_01700; alcohol dehydrogenase, propanol-preferring: N134_08195, N134_08460.
* (2-Naphthyl)methanol => 2-Naphthaldehyde. (2-Naphthyl)methanol + NAD+ <=> 2-Naphthaldehyde + NADH + H+ (R06927, EC 1.1.1.1). Catalysed by acetaldehyde dehydrogenase / alcohol dehydrogenase: N134_01700; alcohol dehydrogenase, propanol-preferring: N134_08195, N134_08460.
